One subsystem of Path2Models BMID000000140412, a genome-scale metabolic model of Escherichia coli O7:K1 (strain IAI39 / ExPEC): 1 reaction and 2 genes.
The model assigns no subsystems; reactions are grouped by the KEGG pathway of their KEGG reaction, so a group may be only a fragment of its pathway. Arrows are two-way because the pipeline did not curate directions.

1. FMNH2:NAD+ oxidoreductase, EC 1.5.1.-, 1.5.1.29, 1.5.1.39, 1.5.1.41, 1.5.1.42
   2 H(+) + NADH(2-) + flavin mononucleotide <-> FMNH2 + NAD(+)  (intracellular)
   Genes: ECIAI39_3153 or ECIAI39_2210

Genes: ECIAI39_3153, ECIAI39_2210

Subsystem: Biosynthesis of type II polyketide products